A KEGG organism pathway
Organism: Burkholderia sp. PAMC 28687 (Prokaryotes > Bacteria > Betaproteobacteria > Burkholderia)
Derived from the reference map by orthology, which does not show that the pathway is active here.

Reactions:
  5-Oxopentanoate <=> Glutarate. 5-Oxopentanoate + NAD+ + H2O <=> Glutarate + NADH + H+ (R02401, EC 1.2.1.20). Catalysed by succinate-semialdehyde dehydrogenase / glutarate-semialdehyde dehydrogenase: AX768_18785, AX768_20285, AX768_20385, gabD (AX768_20860), AX768_22835, gabD (AX768_29265).
  Glutarate => Glutaryl-CoA. Glutarate + Succinyl-CoA <=> Glutaryl-CoA + Succinate (R13035, EC 2.8.3.-). Catalysed by glutaryl-CoA transferase: AX768_13035.
  Glutaryl-CoA => Crotonoyl-CoA. Glutaryl-CoA + Electron-transferring flavoprotein <=> Crotonoyl-CoA + Reduced electron-transferring flavoprotein + CO2 (R02488, EC 1.3.8.6). Catalysed by glutaryl-CoA dehydrogenase: AX768_12560.
  Crotonoyl-CoA => (S)-3-Hydroxybutanoyl-CoA. (S)-3-Hydroxybutanoyl-CoA <=> Crotonoyl-CoA + H2O (R03026, EC 4.2.1.17). Catalysed by enoyl-CoA hydratase: AX768_13295.
  Acetoacetyl-CoA => Acetyl-CoA. 2 Acetyl-CoA <=> CoA + Acetoacetyl-CoA (R00238, EC 2.3.1.9). Catalysed by acetyl-CoA C-acetyltransferase: AX768_00040, AX768_07975, AX768_08005, AX768_08665, AX768_28485.
  D-Lysine <=> 6-Amino-2-oxohexanoate (R13034). Catalysed by D-lysine oxidase: AX768_22045.
  Delta1-Piperideine-2-carboxylate => L-Pipecolate. L-Pipecolate + NADP+ <=> Delta1-Piperideine-2-carboxylate + NADPH + H+ (R02203, EC 1.5.1.1). Catalysed by 1-piperideine-2-carboxylate/1-pyrroline-2-carboxylate reductase [NAD(P)H]: AX768_21115.
  L-2-Aminoadipate 6-semialdehyde <=> L-2-Aminoadipate (R13037). Catalysed by L-aminoadipate-semialdehyde dehydrogenase: AX768_27615.
  [Dihydrolipoyllysine-residue succinyltransferase] S-glutaryldihydrolipoyllysine => Glutaryl-CoA. Glutaryl-CoA + Enzyme N6-(dihydrolipoyl)lysine <=> CoA + [Dihydrolipoyllysine-residue succinyltransferase] S-glutaryldihydrolipoyllysine (R02571, EC 2.3.1.61). Catalysed by 2-oxoglutarate dehydrogenase E2 component (dihydrolipoamide succinyltransferase): AX768_08775.
  Enzyme N6-(dihydrolipoyl)lysine => Enzyme N6-(lipoyl)lysine. Enzyme N6-(dihydrolipoyl)lysine + NAD+ <=> Enzyme N6-(lipoyl)lysine + NADH + H+ (R07618, EC 1.8.1.4). Catalysed by dihydrolipoyl dehydrogenase: AX768_05100, AX768_08770, AX768_27255.
  Delta1-Piperideine-2-carboxylate => L-Pipecolate. L-Pipecolate + NAD+ <=> Delta1-Piperideine-2-carboxylate + NADH + H+ (R02201, EC 1.5.1.1). Catalysed by 1-piperideine-2-carboxylate/1-pyrroline-2-carboxylate reductase [NAD(P)H]: AX768_21115.
  4-Trimethylammoniobutanal => 4-Trimethylammoniobutanoate. 4-Trimethylammoniobutanal + NAD+ + H2O <=> 4-Trimethylammoniobutanoate + NADH + H+ (R03283, EC 1.2.1.3). Catalysed by aldehyde dehydrogenase (NAD+): AX768_11420, AX768_16900, AX768_20750, AX768_20835, AX768_27445.

The pathway described above: Lysine degradation - Burkholderia sp. PAMC 28687
KEGG pathway bui00310
Class: Metabolism > Amino acid metabolism
